One subsystem of AGORA2 Salmonella enterica subsp enterica serovar Enteritidis str CDC 2010K 1565, a genome-scale metabolic model of Salmonella enterica subsp enterica serovar Enteritidis str CDC 2010K 1565, version 2.01: 404 reactions (part 1 of 2).

- (S)-propane-1,2-diol [extracellular space] ⇌ (S)-propane-1,2-diol [periplasm]. (S)-propane-1,2-diol diffusion extracellular to periplasm, no gene assigned.
- (S)-propane-1,2-diol [periplasm] ⇌ (S)-propane-1,2-diol [cytosol]. S-Propane-1,2-diol facilitated transport, periplasmatic, no gene assigned.
- 1,5-Diaminopentane [extracellular space] ⇌ 1,5-Diaminopentane [periplasm]. 1,5-Diaminopentane diffusion extracellular to periplasm, no gene assigned.
- 1,5-Diaminopentane [cytosol] + H+ [periplasm] + L-lysine [periplasm] ⇌ 1,5-Diaminopentane [periplasm] + H+ [cytosol] + L-lysine [cytosol]. Lysine/Cadaverine antiporter, periplasmatic, no gene assigned.
- H+ [periplasm] + L-lysine [periplasm] ⇌ H+ [cytosol] + L-lysine [cytosol]. L-lysine reversible transport via proton symport, periplasmatic, no gene assigned.
- H+ [periplasm] + L-lysine [cytosol] → H+ [cytosol] + L-lysine [periplasm]. L-lysine transport out via proton antiport (cytoplasm to extracellular), periplasmatic, no gene assigned.
- L-lysine [extracellular space] ⇌ L-lysine [periplasm]. L-lysine diffusion extracellular to periplasm, no gene assigned.
- 1,5-Diaminopentane [cytosol] → 1,5-Diaminopentane [periplasm]. 1,5-Diaminopentane (cadaverine) export, periplasmatic, no gene assigned.
- 2-Dehydro-3-deoxy-D-gluconate [extracellular space] ⇌ 2-Dehydro-3-deoxy-D-gluconate [periplasm]. 2-Dehydro-3-deoxy-D-gluconate diffusion extracellular to periplasm, no gene assigned.
- 2-Dehydro-3-deoxy-D-gluconate [periplasm] + H+ [periplasm] ⇌ 2-Dehydro-3-deoxy-D-gluconate [cytosol] + H+ [cytosol]. 2-dehydro-3-deoxy-D-gluconate transport via proton symport, reversible, periplasmatic, no gene assigned.
- 2-Demethylmenaquinone 8 [extracellular space] ⇌ 2-Demethylmenaquinone 8 [periplasm]. 2-Demethylmenaquinone 8 diffusion extracellular to periplasm, no gene assigned.
- 2-Demethylmenaquinone 8 [periplasm] + ATP [cytosol] + H2O [cytosol] → 2-Demethylmenaquinone 8 [cytosol] + ADP [cytosol] + H+ [cytosol] + phosphate [cytosol]. 2-Demethylmenaquinone 8 uptake via ABC transporter, periplasmatic, no gene assigned.
- (3,4-dihydroxyphenyl)acetate [extracellular space] ⇌ (3,4-dihydroxyphenyl)acetate [periplasm]. (3,4-dihydroxyphenyl)acetate diffusion extracellular to periplasm, no gene assigned.
- (3,4-dihydroxyphenyl)acetate [periplasm] + H+ [periplasm] ⇌ (3,4-dihydroxyphenyl)acetate [cytosol] + H+ [cytosol]. (3,4-dihydroxyphenyl)acetate transport in via proton symport reversible, periplasmatic, no gene assigned.
- L-dopa [extracellular space] ⇌ L-dopa [periplasm]. L-dopa diffusion extracellular to periplasm, no gene assigned.
- L-dopa [periplasm] + Dopamine [cytosol] ⇌ L-dopa [cytosol] + Dopamine [periplasm]. L-Dopa/Dopamine antiport, periplasmatic, no gene assigned.
- Dopamine [extracellular space] ⇌ Dopamine [periplasm]. Dopamine diffusion extracellular to periplasm, no gene assigned.
- 3-Hydroxyphenylacetate [extracellular space] ⇌ 3-Hydroxyphenylacetate [periplasm]. 3-Hydroxyphenylacetate diffusion extracellular to periplasm, no gene assigned.
- 3-Hydroxyphenylacetate [periplasm] + H+ [periplasm] ⇌ 3-Hydroxyphenylacetate [cytosol] + H+ [cytosol]. 3-Hydroxyphenylacetate transport in via proton symport reversible, periplasmatic, no gene assigned.
- 4-Aminobutanoate [extracellular space] ⇌ 4-Aminobutanoate [periplasm]. 4-Aminobutanoate diffusion extracellular to periplasm, no gene assigned.
- 4-Aminobutanoate [periplasm] + H+ [periplasm] ⇌ 4-Aminobutanoate [cytosol] + H+ [cytosol]. Transport of 4-Aminobutyrate  via Proton Symport, Reversible, periplasmatic, no gene assigned.
- 5-Aminosalicylic Acid (Mesalamine) [extracellular space] ⇌ 5-Aminosalicylic Acid (Mesalamine) [periplasm]. 5-aminosalicylic acid (Mesalamine) diffusion extracellular to periplasm, no gene assigned.
- 5-Aminosalicylic Acid (Mesalamine) [periplasm] ⇌ 5-Aminosalicylic Acid (Mesalamine) [cytosol]. 5-aminosalicylic acid permease, periplasmatic, no gene assigned.
- 5-Fluorouracil [extracellular space] ⇌ 5-Fluorouracil [periplasm]. 5-Fluorouracil diffusion extracellular to periplasm, no gene assigned.
- 5-Fluorouracil [periplasm] ⇌ 5-Fluorouracil [cytosol]. 5-Fluorouracil transport via Faciliated Diffusion, periplasmatic, no gene assigned.
- 7-Aminoclonazepam [extracellular space] ⇌ 7-Aminoclonazepam [periplasm]. 7-Aminoclonazepam diffusion extracellular to periplasm, no gene assigned.
- N-Acetyl-5-Aminosalicylic Acid [cytosol] ⇌ N-Acetyl-5-Aminosalicylic Acid [periplasm]. N-Acetyl-5-Aminosalicylic Acid permease, periplasmatic, no gene assigned.
- N-Acetyl-5-Aminosalicylic Acid [extracellular space] ⇌ N-Acetyl-5-Aminosalicylic Acid [periplasm]. N-Acetyl-5-Aminosalicylic Acid diffusion extracellular to periplasm, no gene assigned.
- Acetaldehyde [extracellular space] ⇌ Acetaldehyde [periplasm]. acetaldehyde diffusion extracellular to periplasm, no gene assigned.
- Acetaldehyde [periplasm] ⇌ Acetaldehyde [cytosol]. Acetaldehyde Reversible Transport, periplasmatic, no gene assigned.
- N-acetyl-D-glucosamine [extracellular space] ⇌ N-acetyl-D-glucosamine [periplasm]. N-acetyl-D-glucosamine diffusion extracellular to periplasm, no gene assigned.
- N-acetyl-D-glucosamine [periplasm] + H+ [periplasm] → N-acetyl-D-glucosamine [cytosol] + H+ [cytosol]. N-acetylglucosamine transport via proton symport irreversible, periplasmatic, no gene assigned.
- N-acetyl-D-glucosamine [periplasm] + Phosphoenolpyruvate [cytosol] → N-acetyl-D-glucosamine 6-phosphate(2-) [cytosol] + Pyruvate [cytosol]. N-Acetyl-D-glucosamine transport via PEP:Pyr PTS, periplasmatic, no gene assigned.
- H+ [periplasm] + Pyruvate [periplasm] ⇌ H+ [cytosol] + Pyruvate [cytosol]. Transport of Pyruvate Reversible via Proton Symport, periplasmatic, no gene assigned.
- N-Acetylisoniazid [cytosol] ⇌ N-Acetylisoniazid [periplasm]. N-Acetylisoniazid permease, periplasmatic, no gene assigned.
- N-Acetylisoniazid [extracellular space] ⇌ N-Acetylisoniazid [periplasm]. N-Acetylisoniazid diffusion extracellular to periplasm, no gene assigned.
- N-acetylneuraminate [extracellular space] ⇌ N-acetylneuraminate [periplasm]. N-acetylneuraminate diffusion extracellular to periplasm, no gene assigned.
- N-acetylneuraminate [periplasm] + ATP [cytosol] + H2O [cytosol] → N-acetylneuraminate [cytosol] + ADP [cytosol] + H+ [cytosol] + phosphate [cytosol]. N-acetylneuraminic acid uptake via ABC transporter, periplasmatic, no gene assigned.
- Acetate [extracellular space] ⇌ Acetate [periplasm]. acetate diffusion extracellular to periplasm, no gene assigned.
- Acetate [periplasm] ⇌ Acetate [cytosol]. acetate transporter, periplasmatic, no gene assigned.
- Adenine [extracellular space] ⇌ Adenine [periplasm]. Adenine diffusion extracellular to periplasm, no gene assigned.
- Adenosylcobalamin [extracellular space] ⇌ Adenosylcobalamin [periplasm]. Adenosylcobalamin diffusion extracellular to periplasm, no gene assigned.
- Adenosylcobalamin [periplasm] + ATP [cytosol] + H2O [cytosol] → Adenosylcobalamin [cytosol] + ADP [cytosol] + H+ [cytosol] + phosphate [cytosol]. Adenosylcobalamin transport via ABC system, periplasmatic, no gene assigned.
- Adenosylcobalamin [cytosol] → Adenosylcobalamin [periplasm]. Release of B12 by SIMPle Diffusion, periplasmatic, no gene assigned.
- 2-Oxoglutarate [extracellular space] ⇌ 2-Oxoglutarate [periplasm]. 2-Oxoglutarate diffusion extracellular to periplasm, no gene assigned.
- 2-Oxoglutarate [periplasm] + H+ [periplasm] ⇌ 2-Oxoglutarate [cytosol] + H+ [cytosol]. 2-oxoglutarate reversible transport via symport, periplasmatic, no gene assigned.
- L-alanyl-L-aspartate [extracellular space] ⇌ L-alanyl-L-aspartate [periplasm]. L-alanyl-L-aspartate diffusion extracellular to periplasm, no gene assigned.
- L-alanyl-L-aspartate [periplasm] + ATP [cytosol] + H2O [cytosol] → ADP [cytosol] + L-alanyl-L-aspartate [cytosol] + H+ [cytosol] + phosphate [cytosol]. L-alanyl-L-aspartate transport via ABC system, periplasmatic, no gene assigned.
- L-alanyl-L-glutamine [extracellular space] ⇌ L-alanyl-L-glutamine [periplasm]. L-alanyl-L-glutamine diffusion extracellular to periplasm, no gene assigned.
- L-alanyl-L-glutamine [periplasm] + ATP [cytosol] + H2O [cytosol] → ADP [cytosol] + L-alanyl-L-glutamine [cytosol] + H+ [cytosol] + phosphate [cytosol]. L-alanyl-L-glutamine transport via ABC system, periplasmatic, no gene assigned.
- L-alanyl-L-glutamate [extracellular space] ⇌ L-alanyl-L-glutamate [periplasm]. L-alanyl-L-glutamate diffusion extracellular to periplasm, no gene assigned.
- L-alanyl-L-glutamate [periplasm] + ATP [cytosol] + H2O [cytosol] → ADP [cytosol] + L-alanyl-L-glutamate [cytosol] + H+ [cytosol] + phosphate [cytosol]. L-alanyl-L-glutamate transport via ABC system, periplasmatic, no gene assigned.
- L-alanylglycine [extracellular space] ⇌ L-alanylglycine [periplasm]. L-alanylglycine diffusion extracellular to periplasm, no gene assigned.
- L-alanylglycine [periplasm] + ATP [cytosol] + H2O [cytosol] → ADP [cytosol] + L-alanylglycine [cytosol] + H+ [cytosol] + phosphate [cytosol]. L-alanylglycine transport via ABC system, periplasmatic, no gene assigned.
- L-alanyl-L-histidine [extracellular space] ⇌ L-alanyl-L-histidine [periplasm]. L-alanyl-L-histidine diffusion extracellular to periplasm, no gene assigned.
- L-alanyl-L-histidine [periplasm] + ATP [cytosol] + H2O [cytosol] → ADP [cytosol] + L-alanyl-L-histidine [cytosol] + H+ [cytosol] + phosphate [cytosol]. L-alanyl-L-histidine transport via ABC system, periplasmatic, no gene assigned.
- L-alanyl-L-leucine [extracellular space] ⇌ L-alanyl-L-leucine [periplasm]. L-alanyl-L-leucine diffusion extracellular to periplasm, no gene assigned.
- L-alanyl-L-leucine [periplasm] + ATP [cytosol] + H2O [cytosol] → ADP [cytosol] + L-alanyl-L-leucine [cytosol] + H+ [cytosol] + phosphate [cytosol]. L-alanyl-L-leucine transport via ABC system, periplasmatic, no gene assigned.
- L-alanyl-L-threonine [extracellular space] ⇌ L-alanyl-L-threonine [periplasm]. L-alanyl-L-threonine diffusion extracellular to periplasm, no gene assigned.
- L-alanyl-L-threonine [periplasm] + ATP [cytosol] + H2O [cytosol] → ADP [cytosol] + L-alanyl-L-threonine [cytosol] + H+ [cytosol] + phosphate [cytosol]. L-alanyl-L-threonine transport via ABC system, periplasmatic, no gene assigned.
- D-alanine [extracellular space] ⇌ D-alanine [periplasm]. D-alanine diffusion extracellular to periplasm, no gene assigned.
- D-alanine [periplasm] + H+ [periplasm] ⇌ D-alanine [cytosol] + H+ [cytosol]. D-Alanine Transport via Proton Symport, periplasmatic, no gene assigned.
- L-alanine [extracellular space] ⇌ L-alanine [periplasm]. L-alanine diffusion extracellular to periplasm, no gene assigned.
- L-alanine [periplasm] ⇌ L-alanine [cytosol]. Transport of Alanine via Pat4, periplasmatic, no gene assigned.
- L-alanine [periplasm] + H+ [periplasm] → L-alanine [cytosol] + H+ [cytosol]. L-alanine transport in via proton symport, periplasmatic, no gene assigned.
- Allantoin [extracellular space] ⇌ Allantoin [periplasm]. Allantoin diffusion extracellular to periplasm, no gene assigned.
- Allantoin [periplasm] + H+ [periplasm] ⇌ Allantoin [cytosol] + H+ [cytosol]. Allatoin transport in via proton symport, periplasmatic, no gene assigned.
- 7-Amino Nitrozepam [extracellular space] ⇌ 7-Amino Nitrozepam [periplasm]. 7-Amino Nitrozepam diffusion extracellular to periplasm, no gene assigned.
- L-arabinose [extracellular space] ⇌ L-arabinose [periplasm]. L-arabinose diffusion extracellular to periplasm, no gene assigned.
- L-arabinose [periplasm] + ATP [cytosol] + H2O [cytosol] → ADP [cytosol] + L-arabinose [cytosol] + H+ [cytosol] + phosphate [cytosol]. L-arabinose transport via ABC system, periplasmatic (EC 3.6.3.17), no gene assigned.
- Arbutin [extracellular space] ⇌ Arbutin [periplasm]. Arbutin diffusion extracellular to periplasm, no gene assigned.
- Arbutin [periplasm] + Phosphoenolpyruvate [cytosol] → Arbutin 6-phosphate [cytosol] + Pyruvate [cytosol]. arbutin transport via PEP:Pyr PTS, periplasmatic, no gene assigned.
- L-arginine [extracellular space] ⇌ L-arginine [periplasm]. L-arginine diffusion extracellular to periplasm, no gene assigned.
- L-arginine [periplasm] + Ornithine [cytosol] ⇌ L-arginine [cytosol] + Ornithine [periplasm]. Y+Lat2 Utilized Transport, periplasmatic, no gene assigned.
- ATP [cytosol] + H2O [cytosol] + Ornithine [periplasm] → ADP [cytosol] + H+ [cytosol] + Ornithine [cytosol] + phosphate [cytosol]. ornithine transport via ABC system, periplasmatic (EC 3.6.3.21), no gene assigned.
- H+ [periplasm] + Ornithine [periplasm] ⇌ H+ [cytosol] + Ornithine [cytosol]. orntithine reversible transport in via proton symport, periplasmatic, no gene assigned.
- Ornithine [cytosol] + Putrescine [periplasm] ⇌ Ornithine [periplasm] + Putrescine [cytosol]. putrescine/ornithine antiporter, periplasmatic, no gene assigned.
- Ornithine [extracellular space] ⇌ Ornithine [periplasm]. Ornithine diffusion extracellular to periplasm, no gene assigned.
- L-aspartate [extracellular space] ⇌ L-aspartate [periplasm]. L-aspartate diffusion extracellular to periplasm, no gene assigned.
- L-aspartate [periplasm] + ATP [cytosol] + H2O [cytosol] → ADP [cytosol] + L-aspartate [cytosol] + H+ [cytosol] + phosphate [cytosol]. L-aspartate transport via ABC system, periplasmatic (EC 3.6.3.21), no gene assigned.
- L-aspartate [periplasm] + 2 H+ [periplasm] → L-aspartate [cytosol] + 2 H+ [cytosol]. Aspartate transport via proton symport (2 H) irreversible, periplasmatic, no gene assigned.
- L-aspartate [periplasm] + 3 H+ [periplasm] → L-aspartate [cytosol] + 3 H+ [cytosol]. L-asparate transport via proton symport (3 H), periplasmatic, no gene assigned.
- (R)-3-hydroxybutyrate [extracellular space] ⇌ (R)-3-hydroxybutyrate [periplasm]. (R)-3-hydroxybutyrate diffusion extracellular to periplasm, no gene assigned.
- (R)-3-hydroxybutyrate [periplasm] ⇌ (R)-3-hydroxybutyrate [cytosol]. Transport of (R)-3-hydroxybutanoate [extraorganism-cytosol](passive), periplasmatic, no gene assigned.
- Benzamide [periplasm] + H+ [periplasm] ⇌ Benzamide [cytosol] + H+ [cytosol]. Benzamide transport via proton symport, periplasm, no gene assigned.
- benzoate [cytosol] → benzoate [periplasm]. beta-glucuronidase reaction product export Benzoate, periplasmatic, no gene assigned.
- benzoate [extracellular space] ⇌ benzoate [periplasm]. benzoate diffusion extracellular to periplasm, no gene assigned.
- calcium(2+) [extracellular space] ⇌ calcium(2+) [periplasm]. calcium(2+) diffusion extracellular to periplasm (EC 3.6.3.8), no gene assigned.
- calcium(2+) [periplasm] + H+ [cytosol] → calcium(2+) [cytosol] + H+ [periplasm]. Calcium transport via proton antiport, irreversible, periplasmatic, no gene assigned.
- Cob(I)alamin [extracellular space] ⇌ Cob(I)alamin [periplasm]. Cob(I)alamin diffusion extracellular to periplasm, no gene assigned.
- ATP [cytosol] + Cob(I)alamin [periplasm] + H2O [cytosol] → ADP [cytosol] + Cob(I)alamin [cytosol] + H+ [cytosol] + phosphate [cytosol]. Cob(1)alamin transport via ABC system, periplasmatic (EC 3.6.3.33), no gene assigned.
- Cob(I)alamin [cytosol] → Cob(I)alamin [periplasm]. Cobalamin secretion, periplasmatic, no gene assigned.
- Cob(II)alamin [extracellular space] ⇌ Cob(II)alamin [periplasm]. Cob(II)alamin diffusion extracellular to periplasm, no gene assigned.
- ATP [cytosol] + Cob(II)alamin [periplasm] + H2O [cytosol] → ADP [cytosol] + Cob(II)alamin [cytosol] + H+ [cytosol] + phosphate [cytosol]. Cob(II)alamin transport via ABC system, periplasmatic, no gene assigned.
- ATP [cytosol] + Cadmium [cytosol] + H2O [cytosol] → ADP [cytosol] + Cadmium [periplasm] + H+ [cytosol] + phosphate [cytosol]. cadmium transport out via ABC system, periplasmatic, no gene assigned.
- Cadmium [extracellular space] ⇌ Cadmium [periplasm]. Cadmium diffusion extracellular to periplasm, no gene assigned.
- L-cysteinylglycine [extracellular space] ⇌ L-cysteinylglycine [periplasm]. L-cysteinylglycine diffusion extracellular to periplasm, no gene assigned.
- ATP [cytosol] + L-cysteinylglycine [periplasm] + H2O [cytosol] → ADP [cytosol] + L-cysteinylglycine [cytosol] + H+ [cytosol] + phosphate [cytosol]. L-cysteinylglycine transport via ABC system, periplasmatic, no gene assigned.
- Chloramphenicol [extracellular space] ⇌ Chloramphenicol [periplasm]. Chloramphenicol diffusion extracellular to periplasm, no gene assigned.
- Citrate [extracellular space] ⇌ Citrate [periplasm]. Citrate diffusion extracellular to periplasm, no gene assigned.
- Citrate [periplasm] + H+ [periplasm] → Citrate [cytosol] + H+ [cytosol]. citrate transport in via proton symport, periplasmatic, no gene assigned.
- Citrate [periplasm] + Succinate [cytosol] ⇌ Citrate [cytosol] + Succinate [periplasm]. Citrate transport via succinate antiport, periplasmatic, no gene assigned.
- 2 H+ [periplasm] + Succinate [periplasm] → 2 H+ [cytosol] + Succinate [cytosol]. succinate transport via proton symport (2 H), periplasmatic, no gene assigned.
- Succinate [cytosol] ⇌ Succinate [periplasm]. Succinate transport via diffusion, periplasmatic, no gene assigned.
- 3 H+ [periplasm] + Succinate [periplasm] → 3 H+ [cytosol] + Succinate [cytosol]. Succintate transport via proton symport (3 H), periplasmatic, no gene assigned.
- Succinate [extracellular space] ⇌ Succinate [periplasm]. Succinate diffusion extracellular to periplasm, no gene assigned.
- Chloride [extracellular space] ⇌ Chloride [periplasm]. Chloride diffusion extracellular to periplasm, no gene assigned.
- Chloride [periplasm] ⇌ Chloride [cytosol]. Major Facilitator(MFS) TCDB:2.A.1.14.6, periplasmatic, no gene assigned.
- CO2 [extracellular space] ⇌ CO2 [periplasm]. carbon dioxide diffusion extracellular to periplasm, no gene assigned.
- CO2 [periplasm] ⇌ CO2 [cytosol]. CO2 Transporter via Diffusion, periplasmatic, no gene assigned.
- Co2+ [extracellular space] ⇌ Co2+ [periplasm]. Co2+ diffusion extracellular to periplasm, no gene assigned.
- Co2+ [cytosol] ⇌ Co2+ [periplasm]. cobalt transport in/out via permease (no H+), periplasmatic, no gene assigned.
- L-Carnitine [extracellular space] ⇌ L-Carnitine [periplasm]. L-Carnitine diffusion extracellular to periplasm, no gene assigned.
- L-Carnitine [periplasm] + gamma-butyrobetaine [cytosol] ⇌ L-Carnitine [cytosol] + gamma-butyrobetaine [periplasm]. Carnitine/butyrobetaine antiporter, periplasmatic, no gene assigned.
- gamma-butyrobetaine [extracellular space] ⇌ gamma-butyrobetaine [periplasm]. gamma-butyrobetaine diffusion extracellular to periplasm, no gene assigned.
- cytosine [extracellular space] ⇌ cytosine [periplasm]. cytosine diffusion extracellular to periplasm, no gene assigned.
- cytosine [periplasm] + H+ [periplasm] → cytosine [cytosol] + H+ [cytosol]. cytosine transport in via proton symport, periplasmatic, no gene assigned.
- crotonobetaine [extracellular space] ⇌ crotonobetaine [periplasm]. crotonobetaine diffusion extracellular to periplasm, no gene assigned.
- crotonobetaine [cytosol] → crotonobetaine [periplasm]. Crotonobetaine transport, periplasmatic, no gene assigned.
- Cu2+ [extracellular space] ⇌ Cu2+ [periplasm]. Cu2+ diffusion extracellular to periplasm, no gene assigned.
- ATP [cytosol] + Cu2+ [periplasm] + H2O [cytosol] → ADP [cytosol] + Cu2+ [cytosol] + H+ [cytosol] + phosphate [cytosol]. Copper transport via ABC system, periplasmatic, no gene assigned.
- ATP [cytosol] + Cu2+ [cytosol] + H2O [cytosol] → ADP [cytosol] + Cu2+ [periplasm] + H+ [cytosol] + phosphate [cytosol]. Copper export via ATPase, periplasmatic, no gene assigned.
- L-cysteine [extracellular space] ⇌ L-cysteine [periplasm]. L-cysteine diffusion extracellular to periplasm, no gene assigned.
- L-cysteine [periplasm] + H+ [periplasm] ⇌ L-cysteine [cytosol] + H+ [cytosol]. L-cysteine reversible transport via proton symport, periplasmatic, no gene assigned.
- Clonazepam [extracellular space] ⇌ Clonazepam [periplasm]. Clonazepam diffusion extracellular to periplasm, no gene assigned.
- Gemcitabine [extracellular space] ⇌ Gemcitabine [periplasm]. Gemcitabine diffusion extracellular to periplasm, no gene assigned.
- Gemcitabine + H2O + H+ → 2,2-Difluorodeoxyuridine + Ammonium in the periplasm. Cytidine Deaminase (Gemcitabine), periplasmatic, no gene assigned.
- 2,2-Difluorodeoxyuridine [extracellular space] ⇌ 2,2-Difluorodeoxyuridine [periplasm]. 2,2-Difluorodeoxyuridine diffusion extracellular to periplasm, no gene assigned.
- Dimethyl sulfoxide [extracellular space] ⇌ Dimethyl sulfoxide [periplasm]. Dimethyl sulfoxide diffusion extracellular to periplasm, no gene assigned.
- Dimethyl sulfide [extracellular space] ⇌ Dimethyl sulfide [periplasm]. Dimethyl sulfide diffusion extracellular to periplasm, no gene assigned.
- 2-deoxy-D-ribose [extracellular space] ⇌ 2-deoxy-D-ribose [periplasm]. 2-deoxy-D-ribose diffusion extracellular to periplasm, no gene assigned.
- ATP [cytosol] + 2-deoxy-D-ribose [periplasm] + H2O [cytosol] → ADP [cytosol] + 2-deoxy-D-ribose [cytosol] + H+ [cytosol] + phosphate [cytosol]. Deoxyribose transport via ABC system, periplasmatic, no gene assigned.
- Ethanolamine [extracellular space] ⇌ Ethanolamine [periplasm]. etha[c] diffusion extracellular to periplasm, no gene assigned.
- Ethanolamine [periplasm] + H+ [periplasm] → Ethanolamine [cytosol] + H+ [cytosol]. Ethanolamine transport in via proton symport, periplasmatic, no gene assigned.
- Ethanol [extracellular space] ⇌ Ethanol [periplasm]. ethanol diffusion extracellular to periplasm, no gene assigned.
- Ethanol [periplasm] + H+ [periplasm] ⇌ Ethanol [cytosol] + H+ [cytosol]. ethanol reversible transport via proton symport, periplasmatic, no gene assigned.
- 5-Fluorocytosine [extracellular space] ⇌ 5-Fluorocytosine [periplasm]. 5-Fluorocytosine diffusion extracellular to periplasm, no gene assigned.
- 5-Fluorocytosine [periplasm] ⇌ 5-Fluorocytosine [cytosol]. 5-fluorocytosine transport via Faciliated Diffusion, periplasmatic, no gene assigned.
- Fe2+ [extracellular space] ⇌ Fe2+ [periplasm]. Fe2+ diffusion extracellular to periplasm, no gene assigned.
- ATP [cytosol] + Fe2+ [periplasm] + H2O [cytosol] → ADP [cytosol] + Fe2+ [cytosol] + H+ [cytosol] + phosphate [cytosol]. iron (II) transport via ABC system, periplasmatic, no gene assigned.
- Fe3+ [extracellular space] ⇌ Fe3+ [periplasm]. Fe3+ diffusion extracellular to periplasm, no gene assigned.
- ATP [cytosol] + Fe3+ [periplasm] + H2O [cytosol] → ADP [cytosol] + Fe3+ [cytosol] + H+ [cytosol] + phosphate [cytosol]. iron (III) transport via ABC system, periplasmatic (EC 3.6.3.30), no gene assigned.
- Ferrichrome [extracellular space] ⇌ Ferrichrome [periplasm]. Ferrichrome diffusion extracellular to periplasm, no gene assigned.
- ATP [cytosol] + Ferrichrome [periplasm] + H2O [cytosol] → ADP [cytosol] + Ferrichrome [cytosol] + H+ [cytosol] + phosphate [cytosol]. Ferrichrome transport via ABC module, periplasmatic (EC 3.6.3.34), no gene assigned.
- Formate [extracellular space] ⇌ Formate [periplasm]. Formate diffusion extracellular to periplasm, no gene assigned.
- Formate [periplasm] + H+ [periplasm] ⇌ Formate [cytosol] + H+ [cytosol]. formate transport in via proton symport, periplasmatic, no gene assigned.
- D-Fructose [extracellular space] ⇌ D-Fructose [periplasm]. D-Fructose diffusion extracellular to periplasm, no gene assigned.
- D-Fructose [periplasm] + Phosphoenolpyruvate [cytosol] → D-Fructose 1-phosphate [cytosol] + Pyruvate [cytosol]. D-fructose transport via PEP:Pyr PTS, periplasmatic, no gene assigned.
- L-Fucose 1-phosphate [extracellular space] ⇌ L-Fucose 1-phosphate [periplasm]. L-Fucose 1-phosphate diffusion extracellular to periplasm, no gene assigned.
- L-Fucose 1-phosphate [periplasm] + 2 phosphate [cytosol] ⇌ L-Fucose 1-phosphate [cytosol] + 2 phosphate [periplasm]. Fucose 1-phosphate transport via phosphate antiport, periplasmatic, no gene assigned.
- L-fucose [extracellular space] ⇌ L-fucose [periplasm]. L-fucose diffusion extracellular to periplasm, no gene assigned.
- 2 L-fucose [periplasm] + H+ [periplasm] ⇌ 2 L-fucose [cytosol] + H+ [cytosol]. L-fucose transport via proton symport (2 per proton), periplasmatic, no gene assigned.
- Fumarate [extracellular space] ⇌ Fumarate [periplasm]. Fumarate diffusion extracellular to periplasm, no gene assigned.
- Fumarate [periplasm] + 2 H+ [periplasm] → Fumarate [cytosol] + 2 H+ [cytosol]. Fumarate transport via proton symport (2 H), periplasmatic, no gene assigned.
- Fumarate [periplasm] + H+ [periplasm] ⇌ Fumarate [cytosol] + H+ [cytosol]. fumarate reversible transport via symport, periplasmatic, no gene assigned.
- D-Glucose 6-phosphate [extracellular space] ⇌ D-Glucose 6-phosphate [periplasm]. D-Glucose 6-phosphate diffusion extracellular to periplasm, no gene assigned.
- D-Glucose 6-phosphate [periplasm] + 2 phosphate [cytosol] → D-Glucose 6-phosphate [cytosol] + 2 phosphate [periplasm]. Glucose-6-phosphate transport via phosphate antiport, periplasmatic, no gene assigned.
- D-Galactonate [extracellular space] ⇌ D-Galactonate [periplasm]. D-Galactonate diffusion extracellular to periplasm, no gene assigned.
- D-Galactonate [periplasm] + H+ [periplasm] ⇌ D-Galactonate [cytosol] + H+ [cytosol]. D-galactonate transport via proton symport, reversible, periplasmatic, no gene assigned.
- D-Galactarate [extracellular space] ⇌ D-Galactarate [periplasm]. D-Galactarate diffusion extracellular to periplasm, no gene assigned.
- D-Galactarate [periplasm] + H+ [periplasm] ⇌ D-Galactarate [cytosol] + H+ [cytosol]. galactarate transport in via proton symport, periplasmatic, no gene assigned.
- galactitol [extracellular space] ⇌ galactitol [periplasm]. galactitol diffusion extracellular to periplasm, no gene assigned.
- galactitol [periplasm] + Phosphoenolpyruvate [cytosol] → Galactitol 1-phosphate [cytosol] + Pyruvate [cytosol]. Galactitol transport via PEP:Pyr PTS, periplasmatic, no gene assigned.
- D-Galacturonate [cytosol] + H+ [cytosol] ⇌ D-Galacturonate [periplasm] + H+ [periplasm]. galacturonate transport in via proton symport, periplasmatic, no gene assigned.
- D-Galacturonate [extracellular space] ⇌ D-Galacturonate [periplasm]. D-Galacturonate diffusion extracellular to periplasm, no gene assigned.
- D-Galactose [extracellular space] ⇌ D-Galactose [periplasm]. D-Galactose diffusion extracellular to periplasm, no gene assigned.
- ATP [cytosol] + D-Galactose [periplasm] + H2O [cytosol] → ADP [cytosol] + D-Galactose [cytosol] + H+ [cytosol] + phosphate [cytosol]. D-galactose transport via ABC system, periplasmatic (EC 3.6.3.17), no gene assigned.
- D-Galactose [periplasm] + 2 H+ [periplasm] ⇌ D-Galactose [cytosol] + 2 H+ [cytosol]. D-Galactose Transport via Proton Symport, periplasmatic, no gene assigned.
- D-Glucosamine [extracellular space] ⇌ D-Glucosamine [periplasm]. D-Glucosamine diffusion extracellular to periplasm, no gene assigned.
- D-Glucosamine [periplasm] + Phosphoenolpyruvate [cytosol] → D-Glucosamine 6-phosphate [cytosol] + Pyruvate [cytosol]. D-glucosamine transport via PEP:Pyr PTS, periplasmatic, no gene assigned.
- D-Glucosamine [periplasm] + H+ [periplasm] ⇌ D-Glucosamine [cytosol] + H+ [cytosol]. glucosamine transport (proton symport), periplasmatic, no gene assigned.
- gamma-butyrobetaine [cytosol] → gamma-butyrobetaine [periplasm]. gamma-butyrobetaine transport, periplasmatic, no gene assigned.
- glycolaldehyde [extracellular space] ⇌ glycolaldehyde [periplasm]. glycolaldehyde diffusion extracellular to periplasm, no gene assigned.
- glycolaldehyde [periplasm] ⇌ glycolaldehyde [cytosol]. Glycoaldehydye reversible transport, periplasmatic, no gene assigned.
- D-gluconate [extracellular space] ⇌ D-gluconate [periplasm]. D-gluconate diffusion extracellular to periplasm, no gene assigned.
- D-gluconate [periplasm] + H+ [periplasm] ⇌ D-gluconate [cytosol] + H+ [cytosol]. D-gluconate transport via proton symport, reversible, periplasmatic, no gene assigned.
- D-glucarate(2-) [extracellular space] ⇌ D-glucarate(2-) [periplasm]. D-glucarate(2-) diffusion extracellular to periplasm, no gene assigned.
- D-glucarate(2-) [periplasm] + H+ [periplasm] ⇌ D-glucarate(2-) [cytosol] + H+ [cytosol]. glucarate transport in via proton symport, periplasmatic, no gene assigned.
- D-glucuronate [extracellular space] ⇌ D-glucuronate [periplasm]. D-glucuronate diffusion extracellular to periplasm, no gene assigned.
- D-glucuronate [periplasm] + H+ [periplasm] ⇌ D-glucuronate [cytosol] + H+ [cytosol]. glucuronate transport in via proton symport, periplasmatic, no gene assigned.
- D-glucose [extracellular space] ⇌ D-glucose [periplasm]. D-glucose diffusion extracellular to periplasm, no gene assigned.
- ATP [cytosol] + D-glucose [periplasm] + H2O [cytosol] → ADP [cytosol] + D-glucose [cytosol] + H+ [cytosol] + phosphate [cytosol]. D-glucose transport via ABC system, periplasmatic (EC 3.6.3.17), no gene assigned.
- D-glucose [periplasm] + Phosphoenolpyruvate [cytosol] → D-Glucose 6-phosphate [cytosol] + Pyruvate [cytosol]. D-glucose transport via PEP:Pyr PTS, periplasmatic, no gene assigned.
- D-glucose [periplasm] + H+ [periplasm] → D-glucose [cytosol] + H+ [cytosol]. D-glucose transport in via proton symport, periplasmatic, no gene assigned.
- L-glutamine [extracellular space] ⇌ L-glutamine [periplasm]. L-glutamine diffusion extracellular to periplasm, no gene assigned.
- ATP [cytosol] + L-glutamine [periplasm] + H2O [cytosol] → ADP [cytosol] + L-glutamine [cytosol] + H+ [cytosol] + phosphate [cytosol]. L-glutamine transport via ABC system, periplasmatic (EC 3.6.3.21), no gene assigned.
- L-glutamate [extracellular space] ⇌ L-glutamate [periplasm]. L-glutamate diffusion extracellular to periplasm, no gene assigned.
- ATP [cytosol] + L-glutamate [periplasm] + H2O [cytosol] → ADP [cytosol] + L-glutamate [cytosol] + H+ [cytosol] + phosphate [cytosol]. L-glutamate transport via ABC system, periplasmatic (EC 3.6.3.21), no gene assigned.
- L-glutamate [periplasm] + H+ [periplasm] ⇌ L-glutamate [cytosol] + H+ [cytosol]. L-glutamate transport via proton symport, reversible, periplasmatic, no gene assigned.
- L-glutamate [periplasm] + Sodium [periplasm] → L-glutamate [cytosol] + Sodium [cytosol]. Major Facilitator (Mfs) Tcdb:2.A.18.6.3, periplasmatic, no gene assigned.
- Glycyl-L-asparagine [extracellular space] ⇌ Glycyl-L-asparagine [periplasm]. Glycyl-L-asparagine diffusion extracellular to periplasm, no gene assigned.
- ATP [cytosol] + Glycyl-L-asparagine [periplasm] + H2O [cytosol] → ADP [cytosol] + Glycyl-L-asparagine [cytosol] + H+ [cytosol] + phosphate [cytosol]. Glycyl-L-asparagine transport via ABC system, periplasmatic, no gene assigned.
- Glycyl-L-aspartate [extracellular space] ⇌ Glycyl-L-aspartate [periplasm]. Glycyl-L-aspartate diffusion extracellular to periplasm, no gene assigned.
- ATP [cytosol] + Glycyl-L-aspartate [periplasm] + H2O [cytosol] → ADP [cytosol] + Glycyl-L-aspartate [cytosol] + H+ [cytosol] + phosphate [cytosol]. Glycyl-L-aspartate transport via ABC system, periplasmatic, no gene assigned.
- glycine betaine [extracellular space] ⇌ glycine betaine [periplasm]. glycine betaine diffusion extracellular to periplasm, no gene assigned.
- ATP [cytosol] + glycine betaine [periplasm] + H2O [cytosol] → ADP [cytosol] + glycine betaine [cytosol] + H+ [cytosol] + phosphate [cytosol]. Glycine betaine transport via ABC system, periplasmatic, no gene assigned.
- Glycerol 3-phosphate [extracellular space] ⇌ Glycerol 3-phosphate [periplasm]. Glycerol 3-phosphate diffusion extracellular to periplasm, no gene assigned.
- ATP [cytosol] + Glycerol 3-phosphate [periplasm] + H2O [cytosol] → ADP [cytosol] + Glycerol 3-phosphate [cytosol] + H+ [cytosol] + phosphate [cytosol]. sn-Glycerol 3-phosphate transport via ABC system, periplasmatic (EC 3.6.3.20), no gene assigned.
- Glycerol 3-phosphate [periplasm] + H+ [periplasm] → Glycerol 3-phosphate [cytosol] + H+ [cytosol]. glycerol-3-phosphate transport in via proton symport irreversible, periplasmatic, no gene assigned.

Subsystem: Transport, periplasmatic